One subsystem of Generated by homology with MetaCyc database (JunGeng/Microbiota-D3), a genome-scale metabolic model of Megasphaera elsdenii: 4 reactions and 3 genes.

1. IMP dehydrogenase;inosine-5'-monophosphate dehydrogenase;inosine 5'-monophosphate dehydrogenase, EC 1.1.1.205
   IMP + NAD+ + H2O ⇌ NADH + H+ + XMP  (system)
   Genes: WP_014014993.1
   Rhea 11711; KEGG R01130

2. hypoxanthine hydroxylase;hypoxanthine dehydrogenase, EC 1.17.1.4
   hypoxanthine + NAD+ + H2O → NADH + H+ + xanthine  (system)
   Genes: WP_054336114.1
   Rhea 24671; KEGG R01768

3. xanthine:NAD+ oxidoreductase;xanthine dehydrogenase, EC 1.17.1.4
   NAD+ + H2O + xanthine ⇌ NADH + H+ + urate  (system)
   Genes: WP_054336114.1
   Rhea 16672; KEGG R02103

4. inosine-5'-phosphate nucleotidase;inosine-5'-phosphate phosphohydrolase;IMP 5'-nucleotidase;IMP phosphatase;inosine 5'-phosphate 5' nucleotidase, EC 3.1.3.99, 3.1.3.5
   IMP + H2O → inosine + phosphate  (system)
   Genes: WP_054335988.1
   Rhea 27719; KEGG R01126

Subsystem: adenosine nucleotides degradation I